One subsystem of AGORA2 Clostridium bolteae 90B8, a genome-scale metabolic model of Clostridium bolteae 90B8, version 2.01: 15 reactions and 20 genes.

- Hydrogen peroxide + Hydantoin-5-propionate <=> 4-Imidazolone-5-propanoate + H2O + O2 in the cytosol. 4-imidazolone-5-propanoate:oxygen oxidoreductase, encoded by WP_002569873.1.
- ATP + 5-Phospho-alpha-D-ribose 1-diphosphate => Diphosphate + 1-(5-Phosphoribosyl)-ATP in the cytosol. ATP phosphoribosyltransferase (EC 2.4.2.17), encoded by 997897.5.5168_2.peg or 997897.5.5169_1.peg. MetaNetX MNXR68424.
- H2O + 1-(5-Phosphoribosyl)-ATP => H+ + Diphosphate + 1-(5-Phosphoribosyl)-AMP in the cytosol. phosphoribosyl-ATP pyrophosphatase (EC 3.6.1.31), encoded by 997897.5.5173_5_4.peg. MetaNetX MNXR4426.
- H2O + 1-(5-Phosphoribosyl)-AMP => 1-(5-Phosphoribosyl)-5-[(5-phosphoribosylamino)methylideneamino]imidazole-4-carboxamide in the cytosol. phosphoribosyl-AMP cyclohydrolase (EC 3.5.4.19), encoded by 997897.5.5173_5_4.peg. MetaNetX MNXR4424.
- 1-(5-Phosphoribosyl)-5-[(5-phosphoribosylamino)methylideneamino]imidazole-4-carboxamide <=> 5-[(5-phospho-1-deoxyribulos-1-ylamino)methylideneamino]-1-(5-phosphoribosyl)imidazole-4-carboxamide in the cytosol. 1-(5-phosphoribosyl)-5-[(5-phosphoribosylamino)methylideneamino)imidazole-4-carboxamide isomerase (EC 5.3.1.16), encoded by 997897.5.5172_6.peg. MetaNetX MNXR4439.
- L-glutamine + 5-[(5-phospho-1-deoxyribulos-1-ylamino)methylideneamino]-1-(5-phosphoribosyl)imidazole-4-carboxamide => 5-Amino-1-(5-Phospho-D-ribosyl)imidazole-4-carboxamide + D-erythro-1-(Imidazol-4-yl)glycerol 3-phosphate + L-glutamate + H+ in the cytosol. Imidazole-glycerol-3-phosphate synthase (EC 2.4.2.-), encoded by 997897.5.2388_7.peg. MetaNetX MNXR31741.
- D-erythro-1-(Imidazol-4-yl)glycerol 3-phosphate => H2O + 3-(Imidazol-4-yl)-2-oxopropyl phosphate in the cytosol. imidazoleglycerol-phosphate dehydratase (EC 4.2.1.19), encoded by 997897.5.5171_8.peg. MetaNetX MNXR3090.
- 2-Oxoglutarate + L-Histidinol phosphate <=> L-glutamate + 3-(Imidazol-4-yl)-2-oxopropyl phosphate in the cytosol. Histidinol-phosphate aminotransferase (EC 2.6.1.9), encoded by 997897.5.4725_9.peg. MetaNetX MNXR31722.
- N-Formimidoyl-L-glutamate + H2O + H+ => Formamide + L-glutamate in the cytosol. formimidoylglutamase (EC 3.5.3.8), encoded by HMPREF1097_RS25425. MetaNetX MNXR33152.
- H2O + L-Histidinol phosphate => L-Histidinol + phosphate in the cytosol. histidinol-phosphatase (EC 3.1.3.15), encoded by 997897.5.461_11.peg or 997897.5.884_11.peg. MetaNetX MNXR2969.
- H2O + L-Histidinol + 2 NAD+ => 3 H+ + L-histidine + 2 NADH in the cytosol. histidinol dehydrogenase (EC 1.1.1.23), encoded by 997897.5.5170_15.peg. MetaNetX MNXR2968.
- L-Histidinol + NAD+ <=> H+ + L-Histidinal + NADH in the cytosol. L-histidinol:NAD+ oxidoreductase, encoded by (WP_002567573.1 or HMPREF1097_RS29430) or (WP_002567573.1 or HMPREF1097_RS29430). MetaNetX MNXR58251.
- H2O + L-Histidinal + NAD+ => 2 H+ + L-histidine + NADH in the cytosol. L-histidinal:NAD+ oxidoreductase, encoded by (WP_002567573.1 or HMPREF1097_RS29430) or (HMPREF1097_RS29430 or WP_002567573.1). MetaNetX MNXR59227.
- H2O + imidazole-4-acetaldehyde + NAD+ => 2 H+ + imidazol-4-ylacetate + NADH in the cytosol. Imidazole Acetaldeyde Dehydrogenase (EC 1.2.1.3), encoded by WP_007038680.1 or HMPREF1097_RS06685 or WP_002568442.1 or WP_038281837.1 or HMPREF1097_RS16310. Rhea 31062; KEGG R04065; MetaNetX MNXR95745.
- H2O + N-Formyl-L-aspartate <=> L-aspartate + Formate in the cytosol. N-Formyl-L-aspartate amidohydrolase, encoded by HMPREF1097_RS18940.

Genes: WP_002569873.1, 997897.5.5168_2.peg, 997897.5.5169_1.peg, HMPREF1097_RS25425, 997897.5.5170_15.peg, WP_002567573.1, HMPREF1097_RS29430, 997897.5.461_11.peg, 997897.5.884_11.peg, 997897.5.4725_9.peg, 997897.5.2388_7.peg, 997897.5.5171_8.peg, WP_007038680.1, HMPREF1097_RS06685, WP_002568442.1, WP_038281837.1, HMPREF1097_RS16310, HMPREF1097_RS18940, 997897.5.5173_5_4.peg, 997897.5.5172_6.peg

Subsystem: Histidine metabolism